One subsystem of ecMouseGEM (ecModels, model), a genome-scale metabolic model of an organism that the file does not name: 43 reactions and 22 genes.

reaction | equation | compartment | EC | gene rule | PMID
M4B Phosphoethanolaminyl Transferase, Endoplasmic Reticulum | mem2emgacpail heparan sulfate + PE-LD pool -> 1,2-diacylglycerol-LD-PE pool + Mannosyl-3-(Phosphoethanolaminyl-Mannosyl)-Glucosaminyl-Acylphosphatidylinositol (M4A)) | endoplasmic reticulum | - | Pigf and Pigg | -
M4A Transamidase, Endoplasmic Reticulum (No1) | glycophosphatidylinositol-(GPI)-anchored-protein-precursor [endoplasmic reticulum] + Mannosyl-3-(Phosphoethanolaminyl-Mannosyl)-Glucosaminyl-Acylphosphatidylinositol (M4A)) [endoplasmic reticulum] + 8.3417e-09 prot_Q6PD26 [cytosol] + 8.3417e-09 prot_Q8K358 [cytosol] + 8.3417e-09 prot_Q9CXY9 [cytosol] + 8.3417e-09 prot_Q9WTK3 [cytosol] -> gpi [endoplasmic reticulum] + Mannosyl-3-(Phosphoethanolaminyl-Mannosyl)-Glucosaminyl-Acylphosphatidylinositol-Protein (M4A) [endoplasmic reticulum] | several | - | Gpaa1 and Pigk and Pigs and Pigu | -
1-Phosphatidylinositol-4-Phosphate 5-Kinase | 1-phosphatidyl-1D-myo-inositol-3-phosphate + ATP -> ADP + H+ + phosphatidylinositol-3,5-bisphosphate | nucleus | 2.7.1.68 | - | -
H8 Mannosyltransferase, Endoplasmic Reticulum (No1) | dolichyl-phosphate-D-mannose [endoplasmic reticulum] + gpi heparan sulfate [endoplasmic reticulum] + 0.0034722 prot_Q8BTP0 [cytosol] -> dolichyl-phosphate [endoplasmic reticulum] + H+ [endoplasmic reticulum] + Mannosyl-3-(Phosphoethanolaminyl-Mannosyl)-Glucosaminyl-Acylphosphatidylinositol (M4A) [endoplasmic reticulum] | several | - | Pigz | -
H8 Mannosyltransferase, Endoplasmic Reticulum (No1) | dolichyl-phosphate-D-mannose [endoplasmic reticulum] + gpi heparan sulfate [endoplasmic reticulum] + 0.0034722 prot_Q8BTP0 [cytosol] -> dolichyl-phosphate [endoplasmic reticulum] + H+ [endoplasmic reticulum] + Mannosyl-3-(Phosphoethanolaminyl-Mannosyl)-Glucosaminyl-Acylphosphatidylinositol (M4A)) [endoplasmic reticulum] | several | - | Pigz | -
1-Phosphatidylinositol 4-Kinase (arm) | 1-phosphatidyl-1D-myo-inositol-5-phosphate + ATP -> pmet_MA-R03300 | Golgi apparatus | - | Pi4ka or Pi4kb | -
1-Phosphatidylinositol 4-Kinase (No1) | 5.2214e-06 prot_E9Q3L2 [cytosol] + pmet_MA-R03300 [Golgi apparatus] -> ADP [Golgi apparatus] + H+ [Golgi apparatus] + phosphatidylinositol-4,5-bisphosphate [Golgi apparatus] | several | - | Pi4ka | -
1-Phosphatidylinositol 4-Kinase (No2) | 5.2214e-06 prot_Q8BKC8 [cytosol] + pmet_MA-R03300 [Golgi apparatus] -> ADP [Golgi apparatus] + H+ [Golgi apparatus] + phosphatidylinositol-4,5-bisphosphate [Golgi apparatus] | several | - | Pi4kb | -
Phosphatidylinositol 3-Kinase (arm) | 1-phosphatidyl-1D-myo-inositol-5-phosphate + ATP -> pmet_MA-R03308 | endoplasmic reticulum | - | Pi4ka or Pi4kb | -
Phosphatidylinositol 3-Kinase (No1) | 5.2214e-06 prot_E9Q3L2 [cytosol] + pmet_MA-R03308 [endoplasmic reticulum] -> ADP [endoplasmic reticulum] + H+ [endoplasmic reticulum] + phosphatidylinositol-4,5-bisphosphate [endoplasmic reticulum] | several | - | Pi4ka | -
Phosphatidylinositol 3-Kinase (No2) | 5.2214e-06 prot_Q8BKC8 [cytosol] + pmet_MA-R03308 [endoplasmic reticulum] -> ADP [endoplasmic reticulum] + H+ [endoplasmic reticulum] + phosphatidylinositol-4,5-bisphosphate [endoplasmic reticulum] | several | - | Pi4kb | -
1-Phosphatidylinositol-4-Phosphate 5-Kinase (arm) | ATP + 1-phosphatidyl-1D-myo-inositol-3-phosphate -> pmet_MA-R03318 | Golgi apparatus | - | Pip5k1a or Pip5k1b or Pip5k1c | -
1-Phosphatidylinositol-4-Phosphate 5-Kinase (No1) | 5.2214e-06 prot_P70182 [cytosol] + pmet_MA-R03318 [Golgi apparatus] -> ADP [Golgi apparatus] + H+ [Golgi apparatus] + phosphatidylinositol-3,5-bisphosphate [Golgi apparatus] | several | - | Pip5k1a | -
1-Phosphatidylinositol-4-Phosphate 5-Kinase (arm) | ATP + phosphatidylinositol-3,5-bisphosphate -> pmet_MA-R02997 | Golgi apparatus | - | Pip5k1a or Pip5k1b or Pip5k1c | -
1-Phosphatidylinositol-4-Phosphate 5-Kinase (No1) | 5.2214e-06 prot_P70182 [cytosol] + pmet_MA-R02997 [Golgi apparatus] -> ADP [Golgi apparatus] + H+ [Golgi apparatus] + phosphatidylinositol-3,4,5-trisphosphate [Golgi apparatus] | several | - | Pip5k1a | -
1-Phosphatidylinositol-4-Phosphate 5-Kinase (No2) | 5.2214e-06 prot_P70181 [cytosol] + pmet_MA-R02997 [Golgi apparatus] -> ADP [Golgi apparatus] + H+ [Golgi apparatus] + phosphatidylinositol-3,4,5-trisphosphate [Golgi apparatus] | several | - | Pip5k1b | -
1-Phosphatidylinositol-4-Phosphate 5-Kinase (No3) | 5.2214e-06 prot_O70161 [cytosol] + pmet_MA-R02997 [Golgi apparatus] -> ADP [Golgi apparatus] + H+ [Golgi apparatus] + phosphatidylinositol-3,4,5-trisphosphate [Golgi apparatus] | several | - | Pip5k1c | -
1-Phosphatidylinositol-4-Phosphate 5-Kinase (No2) | 5.2214e-06 prot_P70181 [cytosol] + pmet_MA-R03318 [Golgi apparatus] -> ADP [Golgi apparatus] + H+ [Golgi apparatus] + phosphatidylinositol-3,5-bisphosphate [Golgi apparatus] | several | - | Pip5k1b | -
1-Phosphatidylinositol-4-Phosphate 5-Kinase (No3) | 5.2214e-06 prot_O70161 [cytosol] + pmet_MA-R03318 [Golgi apparatus] -> ADP [Golgi apparatus] + H+ [Golgi apparatus] + phosphatidylinositol-3,5-bisphosphate [Golgi apparatus] | several | - | Pip5k1c | -
1-Phosphatidylinositol-4-Phosphate 5-Kinase (arm) | 1-phosphatidyl-1D-myo-inositol-3-phosphate + ATP -> pmet_MA-R03325 | endoplasmic reticulum | - | Pip4k2a or Pip4k2b or Pip4k2c | -
1-Phosphatidylinositol-4-Phosphate 5-Kinase (No1) | 0.026455 prot_O70172 [cytosol] + pmet_MA-R03325 [endoplasmic reticulum] -> ADP [endoplasmic reticulum] + H+ [endoplasmic reticulum] + phosphatidylinositol-3,5-bisphosphate [endoplasmic reticulum] | several | - | Pip4k2a | -
Phosphatidylinositol-3,4,5-Trisphosphate 3-Phosphatase (reversible) | phosphatidylinositol-3,5-bisphosphate + Pi -> H2O + phosphatidylinositol-3,4,5-trisphosphate | endoplasmic reticulum | 3.1.3.67 | Tpte | -
Phosphatidylinositol-3,4,5-Trisphosphate 3-Phosphatase | H2O + phosphatidylinositol-3,4,5-trisphosphate -> phosphatidylinositol-3,5-bisphosphate + Pi | endoplasmic reticulum | 3.1.3.67 | Tpte | -
1-Phosphatidylinositol-4-Phosphate 5-Kinase (arm) | ATP + phosphatidylinositol-3,5-bisphosphate -> pmet_MA-R03004 | endoplasmic reticulum | - | Pip4k2a or Pip4k2b or Pip4k2c | -
1-Phosphatidylinositol-4-Phosphate 5-Kinase (No1) | 0.026455 prot_O70172 [cytosol] + pmet_MA-R03004 [endoplasmic reticulum] -> ADP [endoplasmic reticulum] + H+ [endoplasmic reticulum] + phosphatidylinositol-3,4,5-trisphosphate [endoplasmic reticulum] | several | - | Pip4k2a | -
1-Phosphatidylinositol-4-Phosphate 5-Kinase (No2) | 0.026455 prot_Q80XI4 [cytosol] + pmet_MA-R03004 [endoplasmic reticulum] -> ADP [endoplasmic reticulum] + H+ [endoplasmic reticulum] + phosphatidylinositol-3,4,5-trisphosphate [endoplasmic reticulum] | several | - | Pip4k2b | -
1-Phosphatidylinositol-4-Phosphate 5-Kinase (No3) | 0.026455 prot_Q91XU3 [cytosol] + pmet_MA-R03004 [endoplasmic reticulum] -> ADP [endoplasmic reticulum] + H+ [endoplasmic reticulum] + phosphatidylinositol-3,4,5-trisphosphate [endoplasmic reticulum] | several | - | Pip4k2c | -
1-Phosphatidylinositol-4-Phosphate 5-Kinase (No2) | 0.026455 prot_Q80XI4 [cytosol] + pmet_MA-R03325 [endoplasmic reticulum] -> ADP [endoplasmic reticulum] + H+ [endoplasmic reticulum] + phosphatidylinositol-3,5-bisphosphate [endoplasmic reticulum] | several | - | Pip4k2b | -
1-Phosphatidylinositol-4-Phosphate 5-Kinase (No3) | 0.026455 prot_Q91XU3 [cytosol] + pmet_MA-R03325 [endoplasmic reticulum] -> ADP [endoplasmic reticulum] + H+ [endoplasmic reticulum] + phosphatidylinositol-3,5-bisphosphate [endoplasmic reticulum] | several | - | Pip4k2c | -
Phospholipase D (No1) | H2O + PI pool + 0.00029869 prot_P97813 -> H+ + inositol + phosphatidate-LD-PI pool | cytosol | - | Pld2 | -
Phospholipase D (No1) | H2O [Golgi apparatus] + PI pool [Golgi apparatus] + 0.00029869 prot_Q9Z280 [cytosol] -> H+ [Golgi apparatus] + inositol [Golgi apparatus] + phosphatidate-LD-PI pool [Golgi apparatus] | several | - | Pld1 | -
Phospholipase D (No1) | H2O [endoplasmic reticulum] + PI pool [endoplasmic reticulum] + 0.00029869 prot_Q9Z280 [cytosol] -> H+ [endoplasmic reticulum] + inositol [endoplasmic reticulum] + phosphatidate-LD-PI pool [endoplasmic reticulum] | several | - | Pld1 | -
Phosphatidylinositol-3,4-Bisphosphate 4-Phosphatase | H2O + phosphatidylinositol-4,5-bisphosphate -> 1-phosphatidyl-1D-myo-inositol-5-phosphate + Pi | nucleus | 3.1.3.66 | - | -
Phosphatidylinositol-3,4,5-Trisphosphate 3-Phosphatase | 1-phosphatidyl-1D-myo-inositol-5-phosphate + H2O -> PI pool + Pi | nucleus | 3.1.3.67 | - | -
Phosphatidylinositol-3,4-Bisphosphate 4-Phosphatase (reversible) | 1-phosphatidyl-1D-myo-inositol-5-phosphate + Pi -> H2O + phosphatidylinositol-4,5-bisphosphate | nucleus | 3.1.3.66 | - | -
Phosphatidylinositol 3-Kinase (arm) | 1-phosphatidyl-1D-myo-inositol-5-phosphate + ATP -> pmet_MA-R03313 | nucleus | - | Pik3c2g or (Pik3c2a and Pik3c2b) | -
Phosphatidylinositol 3-Kinase (No1) | 5.2214e-06 prot_O70167 [cytosol] + pmet_MA-R03313 [nucleus] -> ADP [nucleus] + H+ [nucleus] + phosphatidylinositol-3,5-bisphosphate [nucleus] | several | - | Pik3c2g | -
Phosphatidylinositol 3-Kinase (No2) | 5.2214e-06 prot_Q61194 [cytosol] + pmet_MA-R03313 [nucleus] -> ADP [nucleus] + H+ [nucleus] + phosphatidylinositol-3,5-bisphosphate [nucleus] | several | - | Pik3c2a | -
Phosphatidylinositol-3,4-Bisphosphate 4-Phosphatase (No1) | H2O [mitochondria] + phosphatidylinositol-4,5-bisphosphate [mitochondria] + 5.0413e-07 prot_Q9D404 [cytosol] -> Pi [mitochondria] + 1-phosphatidyl-1D-myo-inositol-5-phosphate [mitochondria] | several | - | Oxsm | -
1-Phosphatidylinositol 4-Kinase (arm) | ATP + 1-phosphatidyl-1D-myo-inositol-5-phosphate -> pmet_MA-R03303 | mitochondria | - | Pi4ka or Pi4kb | -
1-Phosphatidylinositol 4-Kinase (No1) | 5.2214e-06 prot_E9Q3L2 [cytosol] + pmet_MA-R03303 [mitochondria] -> ADP [mitochondria] + H+ [mitochondria] + phosphatidylinositol-4,5-bisphosphate [mitochondria] | several | - | Pi4ka | -
1-Phosphatidylinositol 4-Kinase (No2) | 5.2214e-06 prot_Q8BKC8 [cytosol] + pmet_MA-R03303 [mitochondria] -> ADP [mitochondria] + H+ [mitochondria] + phosphatidylinositol-4,5-bisphosphate [mitochondria] | several | - | Pi4kb | -
Phosphatidylinositol-3,4-Bisphosphate 4-Phosphatase (reversible) (No1) | Pi [mitochondria] + 1-phosphatidyl-1D-myo-inositol-5-phosphate [mitochondria] + 5.0413e-07 prot_Q9D404 [cytosol] -> H2O [mitochondria] + phosphatidylinositol-4,5-bisphosphate [mitochondria] | several | - | Oxsm | -

Subsystem: Phosphatidylinositol phosphate metabolism